bsubtilis (hollowjellyfish0405/GEM-Analysis-gapseq-AlphaGEM-Zebrafish): L-histidine degradation VI
Organism: an organism or community that the file does not name
3 reactions and 3 genes.

- L-Histidine -> NH3 + Urocanate in the cytosol. L-histidine ammonia-lyase (urocanate-forming) (EC 4.3.1.3), encoded by sp_P10944_P10944. KEGG R01168; MetaNetX MNXR100639.
- H2O + Urocanate -> H+ + 4-Imidazolone-5-propanoate in the cytosol. 4,5-Dihydro-4-oxo-5-imidazolepropanoate hydro-lyase (EC 4.2.1.49), encoded by sp_P25503_P25503. KEGG R02914; MetaNetX MNXR105150.
- H2O + H+ + 4-Imidazolone-5-propanoate -> N-Formimino-L-glutamate in the cytosol. 4-imidazolone-5-propanoate amidohydrolase (EC 3.5.2.7), encoded by sp_P42084_P42084. KEGG R02288; MetaNetX MNXR100896.

Genes: sp_P10944_P10944, sp_P42084_P42084, sp_P25503_P25503